Cardiolipin Biosynthesis CL(10:0/a-15:0/24:0/24:0) (SMP0179716, PW181408)

Organism: Homo sapiens
Category: Metabolic

Description:
Cardiolipin (CL) is an important component of the inner mitochondrial membrane where it constitutes about 20% of the total lipid composition. It is essential for the optimal function of numerous enzymes that are involved in mitochondrial energy metabolism (Wikipedia). Cardiolipin biosynthesis occurs mainly in the mitochondria, but there also exists an alternative synthesis route for CDP-diacylglycerol that takes place in the endoplasmic reticulum. This second route may supplement this pathway. All membrane-localized enzymes are coloured dark green in the image. First, dihydroxyacetone phosphate (or glycerone phosphate) from glycolysis is used by the cytosolic enzyme glycerol-3-phosphate dehydrogenase [NAD(+)] to synthesize sn-glycerol 3-phosphate. Second, the mitochondrial outer membrane enzyme glycerol-3-phosphate acyltransferase esterifies an acyl-group to the sn-1 position of sn-glycerol 3-phosphate to form 1-acyl-sn-glycerol 3-phosphate (lysophosphatidic acid or LPA). Third, the enzyme 1-acyl-sn-glycerol-3-phosphate acyltransferase converts LPA into phosphatidic acid (PA or 1,2-diacyl-sn-glycerol 3-phosphate) by esterifying an acyl-group to the sn-2 position of the glycerol backbone. PA is then transferred to the inner mitochondrial membrane to continue cardiolipin synthesis. Fourth, magnesium-dependent phosphatidate cytidylyltransferase catalyzes the conversion of PA into CDP-diacylglycerol. Fifth, CDP-diacylglycerol--glycerol-3-phosphate 3-phosphatidyltransferase synthesizes phosphatidylglycerophosphate (PGP). Sixth, phosphatidylglycerophosphatase and protein-tyrosine phosphatase dephosphorylates PGP to form phosphatidylglycerol (PG). Last, cardiolipin synthase catalyzes the synthesis of cardiolipin by transferring a phosphatidyl group from a second CDP-diacylglycerol to PG. It requires a divalent metal cation cofactor.

Proteins:
Glycerol-3-phosphate dehydrogenase [NAD(+)], cytoplasmic (GPD1, P21695); 1-Acyl-sn-glycerol-3-phosphate acyltransferase epsilon (AGPAT5, Q9NUQ2); Phosphatidate cytidylyltransferase 2 (CDS2, O95674); CDP-diacylglycerol--glycerol-3-phosphate 3-phosphatidyltransferase, mitochondrial (PGS1, Q32NB8); Phosphatidylglycerophosphatase and protein-tyrosine phosphatase 1 (PTPMT1, Q8WUK0); Cardiolipin synthase (CRLS1, Q9UJA2); Glycerol-3-phosphate acyltransferase

Genes in the diagram:
GPAM

Metabolites:
Anteisopentadecanoyl-CoA; CDP-DG(24:0/24:0); Coenzyme A; Cytidine monophosphate; Cytidine triphosphate; Decanoyl-CoA; Dihydroxyacetone phosphate; Glycerol 3-phosphate; Hydrogen Ion; LysoPA(10:0/0:0); NAD; NADH; PA(10:0/a-15:0); PG(16:0/16:0); Phosphate; Pyrophosphate; Water

Reactions among these elements:
1. Dihydroxyacetone phosphate + NADH => Glycerol 3-phosphate + NAD; catalysed by Glycerol-3-phosphate dehydrogenase [NAD(+)], cytoplasmic (GPD1)
2. Decanoyl-CoA + Glycerol 3-phosphate => Coenzyme A + LysoPA(10:0/0:0); catalysed by Glycerol-3-phosphate acyltransferase (GPAM), glycerol-3-phosphate acyltransferase
3. LysoPA(10:0/0:0) + Anteisopentadecanoyl-CoA => Coenzyme A + PA(10:0/a-15:0); catalysed by 1-Acyl-sn-glycerol-3-phosphate acyltransferase epsilon

References:
PMID 16678169, PMID 21173190, PMID 22409430, PMID 18238778, PMID 16460752, PMID 24549054, PMID 7772607, PMID 14702039, PMID 17974005